pyrimidine deoxyribonucleotides de novo biosynthesis I in Coprobacillus cateniformis
Subsystem of Generated by homology with MetaCyc database (JunGeng/Microbiota-D3), a genome-scale metabolic model of Coprobacillus cateniformis. It holds 5 reactions and 4 genes.

1. CDP reductase (CDPREDUCT-RXN), EC 1.17.4.1
   CDP + Red-Thioredoxin -> dCDP + Ox-Thioredoxin + H2O  (system)
   Genes: HMPREF0273_RS0117760

2. dCDP kinase (DCDPKIN-RXN), EC 2.7.4.6
   ATP + dCDP -> ADP + dCTP  (system)
   Genes: HMPREF0273_RS0113755

3. dTMP synthase;thymidylate synthase;5,10-methylenetetrahydrofolate:dUMP C-methyltransferase (THYMIDYLATESYN-RXN), EC 2.1.1.45
   dUMP + (-)CH2H4folate -> DIHYDROFOLATE-GLU-N + dTMP  (system)
   Genes: thyA

4. thymidylate kinase;dTMP kinase (DTMPKI-RXN), EC 2.7.4.12, 2.7.4.13, 2.7.4.9
   ATP + dTMP -> ADP + dTDP  (system)
   Genes: WP_117769109.1

5. dTDP kinase (DTDPKIN-RXN), EC 2.7.4.6
   ATP + dTDP -> ADP + dTTP  (system)
   Genes: HMPREF0273_RS0113755